One subsystem of KBase model GCF_000196695.1, a genome-scale metabolic model of Rhodococcus equi 103S: 7 reactions and 11 genes.
The model file names no subsystems; reactions are grouped by the subsystem or pathway that their identifiers have in BiGG, VMH, KEGG or MetaCyc, so a group may be only a fragment of its pathway.

reaction | equation | compartment | EC | gene rule | PMID
Biotin synthase | S-Adenosyl-L-methionine + S + Dethiobiotin -> L-Methionine + H+ + BIOT + 5'-Deoxyadenosine | cytosol | 2.8.1.6 | REQ_RS13250 | -
Biotin sulfoxide reductase | NADH + H+ + d-biotin d-sulfoxide <-> H2O + NAD + BIOT | cytosol | - | REQ_RS10075 | -
2C-methyl-D-erythritol 2,4 cyclodiphosphate dehydratase | NADH + H+ + 2-C-methyl-D-erythritol2-4-cyclodiphosphate -> H2O + NAD + 1-Hydroxy-2-methyl-2-butenyl 4-diphosphate | cytosol | - | REQ_RS08960 | -
thiazole phosphate synthesis | ATP + L-Tyrosine + L-Cysteine + 1-deoxy-D-xylulose5-phosphate -> H2O + CO2 + PPi + AMP + L-Alanine + 2 H+ + 4-Methyl-5--2-phosphoethyl-thiazole + 4-Hydroxy-benzylalcohol | cytosol | - | REQ_RS19170 and REQ_RS15535 and REQ_RS16170 and REQ_RS19165 and REQ_RS01250 and REQ_RS02730 and REQ_RS06095 | -
Cobalt-precorrin-2 C(20)-methyltransferase | S-Adenosyl-L-methionine + 2 H+ + Cobalt-precorrin 2 <-> S-Adenosyl-homocysteine + Cobalt-precorrin 3 | cytosol | 2.1.1.151 | REQ_RS11540 | -
4-amino-2-methyl-5-phosphomethylpyrimidine synthetase | H2O + NAD + AIR -> NADH + 2 Formate + 4 H+ + 4-Amino-5-phosphomethyl-2-methylpyrimidine | cytosol | - | - | -
S-adenosylmethione:2-demethylmenaquinone methyltransferase | S-Adenosyl-L-methionine + 2-Demethylmenaquinone 8 -> S-Adenosyl-homocysteine + H+ + Menaquinone 8 | cytosol | - | - | -

Genes: REQ_RS13250, REQ_RS08960, REQ_RS19170, REQ_RS15535, REQ_RS16170, REQ_RS19165, REQ_RS01250, REQ_RS02730, REQ_RS06095, REQ_RS10075, REQ_RS11540

Subsystem: Cofactor and Prosthetic Group Biosynthesis